One subsystem of Path2Models BMID000000140450, a genome-scale metabolic model of Mycobacterium tuberculosis (strain KZN 1435 / MDR): 4 reactions and 2 genes.
The model assigns no subsystems; reactions are grouped by the KEGG pathway of their KEGG reaction, so a group may be only a fragment of its pathway. Arrows are two-way because the pipeline did not curate directions.

reaction | equation | compartment | EC | gene rule | PMID
protein N6-(octanoyl)lysine:sulfur sulfurtransferase | 2 5'-deoxyadenosine + 2 L-methionine zwitterion + a [lipoyl-carrier protein] N6-lipoyl-L-lysine <=> 2 S-adenosyl-L-methionine + Protein N6-(octanoyl)lysine + 2 a sulfur acceptor | intracellular | 2.8.1.8 | TBMG_01763 | -
octanoyl-[acp]:protein N6-octanoyltransferase | apoprotein + octanoyl-[acyl-carrier protein] <=> Protein N6-(octanoyl)lysine + holo-[acyl-carrier protein] | intracellular | 2.3.1.181 | TBMG_01764 | -
lipoyl-[acp]:protein N6-lipoyltransferase | holo-[acyl-carrier protein] + a [lipoyl-carrier protein] N6-lipoyl-L-lysine <=> Lipoyl-[acp] + apoprotein | intracellular | 2.3.1.181 | TBMG_01764 | -
octanoyl-[acp]:sulfur sulfurtransferase | 2 5'-deoxyadenosine + 2 L-methionine zwitterion + Lipoyl-[acp] <=> 2 S-adenosyl-L-methionine + 2 a sulfur acceptor + octanoyl-[acyl-carrier protein] | intracellular | 2.8.1.8 | TBMG_01763 | -

Subsystem: Lipoic acid metabolism